One subsystem of AGORA2 Escherichia coli STEC DG131 3, a genome-scale metabolic model of Escherichia coli STEC DG131 3, version 2.01: 20 reactions and 11 genes.

1. adenosylcobinamide-phosphate synthase, EC 6.3.1.10
   adenosyl-cobyric acid + 1-Aminopropan-2-ol + ATP → Adenosyl cobinamide + ADP + H+ + phosphate  (cytosol)
   Genes: 754086.3.2014.peg

2. Adenosyl cobinamide kinase, EC 2.7.1.156
   Adenosyl cobinamide + ATP → Adenosyl cobinamide phosphate + ADP + H+  (cytosol)
   Genes: BD81_RS15335

3. Adenosyl cobinamide phosphate guanyltransferase, EC 2.7.1.156
   Adenosyl cobinamide phosphate + GTP + H+ → Adenosine-GDP-cobinamide + Diphosphate  (cytosol)
   Genes: 754086.3.3102_35.peg

4. Adenosylcobalamin 5-phosphate synthase, EC 3.1.3.73
   Adenosine-GDP-cobinamide + N1-(alpha-D-ribosyl)-5,6-dimethylbenzimidazole → Adenosylcobalamin + GMP + H+  (cytosol)
   Genes: 754086.3.3101_37.peg

5. cob(I)alamin adenosyltransferase, EC 2.5.1.17
   ATP + Cob(I)alamin + H+ ⇌ Adenosylcobalamin + triphosphate(5-)  (cytosol)

6. Cobinamide adenyltransferase, EC 2.5.1.17
   ATP + Cobinamide + H+ ⇌ Adenosyl cobinamide + triphosphate(5-)  (cytosol)
   Genes: BD81_RS12075

7. Adenosyl cobinamide kinase (GTP), EC 2.7.1.156
   Adenosyl cobinamide + GTP → Adenosyl cobinamide phosphate + GDP + H+  (cytosol)
   Genes: BD81_RS15335

8. adenosylcobinamide-phosphate synthase, EC 6.3.1.10
   adenosyl-cobyric acid + D-1-Aminopropan-2-ol O-phosphate + ATP → Adenosyl cobinamide phosphate + ADP + H+ + phosphate  (cytosol)
   Genes: 754086.3.2014.peg

9. precorrin-4 C11-methyltransferase, EC 2.1.1.133
   S-Adenosyl-L-methionine + cobalt-precorrin 4 → S-Adenosyl-L-homocysteine + cobalt-precorrin 5 + H+  (cytosol)

10. S adenosyl L methionine precorrin 1 C methyltransferase
   S-Adenosyl-L-methionine + Precorrin 1 ⇌ S-Adenosyl-L-homocysteine + dihydrosirohydrochlorin  (cytosol)
   Genes: BD81_RS22275

11. S adenosyl L methionine uroporphyrinogen III C methyltransferase
   S-Adenosyl-L-methionine + Uroporphyrinogen III ⇌ S-Adenosyl-L-homocysteine + H+ + Precorrin 1  (cytosol)
   Genes: BD81_RS22275

12. sirohydrochlorin dehydrogenase (NAD), EC 1.3.1.76, 2.1.1.107
   dihydrosirohydrochlorin + NAD+ → H+ + NADH + sirohydrochlorin  (cytosol)
   Genes: 754086.3.4513_1.peg or 754086.3.4513_1.peg

13. sirohydrochlorin ferrochelatase, EC 2.1.1.107, 1.3.1.76, 4.99.1.4
   Fe2+ + sirohydrochlorin → 3 H+ + Siroheme  (cytosol)
   Genes: BD81_RS22275

14. precorrin-5 C1-methyltransferase, EC 2.1.1.-
   S-Adenosyl-L-methionine + cobalt-precorrin 5 + H2O → Acetaldehyde + S-Adenosyl-L-homocysteine + cobalt-precorrin 6 + H+  (cytosol)

15. Oxygen Independent coproporphyrinogen-III oxidase, EC 1.3.99.22
   2 S-Adenosyl-L-methionine + Coproporphyrinogen III → 2 CO2 + 2 5-Deoxyadenosine + 2 L-methionine + Protoporphyrinogen IX  (cytosol)
   Genes: BD81_RS25335

16. protoporphyrinogen oxidase (anaerobic), EC 1.3.3.4
   3 Fumarate + Protoporphyrinogen IX → Protoporphyrin + 3 Succinate  (cytosol)
   Genes: BD81_RS25225

17. cob(II)yrinic acid a,c-diamide reductase, EC 1.16.8.1
   2 Cob(II)yrinate a,c diamide + NADH → 2 Cob(I)yrinate a,c diamide + H+ + NAD+  (cytosol)

18. cob(I)yrinic acid a,c-diamide adenosyltransferase, EC 2.5.1.17
   ATP + Cob(I)yrinate a,c diamide + H+ → Adenosyl cobyrinate diamide + triphosphate(5-)  (cytosol)
   Genes: 754086.3.2447_29.peg

19. L threonine kinase, EC 2.7.1.177
   ATP + L-threonine → ADP + H+ + L-Threonine O-3-phosphate  (cytosol)

20. alpha-ribazole 5-phosphate phosphatase, EC 3.1.3.-
   N1-(5-Phospho-alpha-D-ribosyl)-5,6-dimethylbenzimidazole + H2O → phosphate + N1-(alpha-D-ribosyl)-5,6-dimethylbenzimidazole  (cytosol)
   Genes: BD81_RS06525

Genes: 754086.3.3102_35.peg, 754086.3.2014.peg, BD81_RS15335, 754086.3.3101_37.peg, BD81_RS12075, BD81_RS25335, 754086.3.2447_29.peg, BD81_RS22275, BD81_RS25225, BD81_RS06525, 754086.3.4513_1.peg

Subsystem: Vitamin B12 metabolism